One subsystem of Lactobacillus reuteri strain 609d (Tjmoutinho/Lactobacillus), a genome-scale metabolic model of Limosilactobacillus reuteri: 10 reactions and 7 genes.
The model file names no subsystems; reactions are grouped by the subsystem or pathway that their identifiers have in BiGG, VMH, KEGG or MetaCyc, so a group may be only a fragment of its pathway.

1. 2-amino-4-hydroxy-6-(D-erythro-1,2,3-trihydroxypropyl)-7,8-dihydropteridine glycolaldehyde-lyase, EC 4.1.2.25
   Dihydroneopterin ⇌ Glycolaldehyde + 6-hydroxymethyl dihydropterin  (cytosol)
   Genes: 1598_._319_._peg_._306

2. ATP:2-amino-4-hydroxy-6-hydroxymethyl-7,8-dihydropteridine 6'-pyrophosphotransferase, EC 2.7.6.3
   ATP + 6-hydroxymethyl dihydropterin ⇌ AMP + H+ + 2-Amino-4-hydroxy-6-hydroxymethyl-7-8-dihydropteridinediphosphate  (cytosol)
   Genes: 1598_._319_._peg_._305

3. 2-amino-4-hydroxy-6-hydroxymethyl-7,8-dihydropteridine-diphosphate:4-aminobenzoate 2-amino-4-hydroxydihydropteridine-6-methenyltransferase, EC 2.5.1.15
   ABEE + 2-Amino-4-hydroxy-6-hydroxymethyl-7-8-dihydropteridinediphosphate → PPi + H+ + Dihydropteroate  (cytosol)
   Genes: 1598_._319_._peg_._301 or 1598_._319_._peg_._1713

4. 2-amino-4-hydroxy-6-hydroxymethyl-7,8-dihydropteridine:4-aminobenzoate 2-amino-4-hydroxydihydropteridine-6-methenyltransferase, EC 2.5.1.15
   ABEE + 6-hydroxymethyl dihydropterin ⇌ H2O + Dihydropteroate  (cytosol)
   Genes: 1598_._319_._peg_._301 or 1598_._319_._peg_._1713

5. 7,8-dihydropteroate:L-glutamate ligase (ADP-forming), EC 6.3.2.12, 6.3.2.17
   ATP + L-Glutamate + Dihydropteroate → ADP + Phosphate + H+ + Dihydrofolate  (cytosol)
   Genes: (1598_._319_._peg_._303 or 1598_._319_._peg_._477) and (1598_._319_._peg_._303 or 1598_._319_._peg_._477)

6. GTP 8,9-hydrolase, EC 3.5.4.16
   H2O + GTP → Formamidopyrimidine nucleoside triphosphate  (cytosol)
   Genes: 1598_._319_._peg_._304

7. formamidopyrimidine nucleoside triphosphate amidohydrolase, EC 3.5.4.16
   H2O + Formamidopyrimidine nucleoside triphosphate ⇌ Formate + H+ + 2,5-Diaminopyrimidine nucleoside triphosphate  (cytosol)
   Genes: 1598_._319_._peg_._304

8. 2,5-Diaminopyrimidine nucleoside triphosphate mutase, EC 3.5.4.16
   2,5-Diaminopyrimidine nucleoside triphosphate ⇌ 2,5-Diamino-6-(5'-triphosphoryl-3',4'-trihydroxy-2'-oxopentyl)- amino-4-oxopyrimidine  (cytosol)
   Genes: 1598_._319_._peg_._304

9. 2-Amino-4-hydroxy-6-(erythro-1,2,3-trihydroxypropyl) dihydropteridine triphosphate hydrolase, EC 3.5.4.16
   2,5-Diamino-6-(5'-triphosphoryl-3',4'-trihydroxy-2'-oxopentyl)- amino-4-oxopyrimidine → H2O + 7,8-Dihydroneopterin 3'-triphosphate  (cytosol)
   Genes: 1598_._319_._peg_._304

10. Tetrahydrofolate:L-glutamate gamma-ligase (ADP-forming), EC 6.3.2.17
   ATP + L-Glutamate + Tetrahydrofolate → ADP + Phosphate + H+ + THF-L-glutamate  (cytosol)
   Genes: (1598_._319_._peg_._303 or 1598_._319_._peg_._477) and (1598_._319_._peg_._303 or 1598_._319_._peg_._477)

Subsystem: Folate biosynthesis